GCF_000160535.1 (canc1993/cheshire-gapfilling): Amino acids and related molecules
Organism: an organism or community that the file does not name
10 reactions and 5 genes.
The model file names no subsystems; reactions are grouped by the subsystem or pathway that their identifiers have in BiGG, VMH, KEGG or MetaCyc, so a group may be only a fragment of its pathway.

1. Tetrahydrodipicolinate acetyltransferase, EC 2.3.1.-, 2.3.1.89
   Acetyl-CoA + H2O + 2,3,4,5-Tetrahydrodipicolinate → Coenzyme A + N Acetyl L 2 amino 6 oxopimelate  (cytosol)

2. Acetyl L L diaminopimelate aminotransferase
   L-Glutamate + N Acetyl L 2 amino 6 oxopimelate → 2-Oxoglutarate + N6 Acetyl LL 2 6 diaminopimelate  (cytosol)
   Genes: WP_044123173.1

3. N6 acetyl LL 2 6 diaminoheptanedioate amidohydrolase
   H2O + N6 Acetyl LL 2 6 diaminopimelate ⇌ LL-2,6-Diaminoheptanedioate + Acetate  (cytosol)

4. Imidazole glycerol 3 phosphate synthase, EC 2.4.2.-, 4.1.3.-, 4.3.2.
   L-Glutamine + 5-[(5-phospho-1-deoxyribulos-1-ylamino)methylideneamino]-1-(5-phosphoribosyl)imidazole-4-carboxamide → 5-Amino-1-(5-Phospho-D-ribosyl)imidazole-4-carboxamide + D-erythro-1-(Imidazol-4-yl)glycerol 3-phosphate + L-Glutamate + 2 H+  (cytosol)
   Genes: WP_007172967.1

5. L methionine S oxide reductase  trdrd, EC 1.8.4.13, 1.8.4.14
   Reduced thioredoxin + L Methionine S oxide → H2O + L-Methionine + Oxidized thioredoxin  (cytosol)

6. L methionine R oxide  H2O2
   Hydrogen peroxide + L-Methionine → H2O + L methionine R oxide  (cytosol)
   Genes: WP_044123161.1

7. L methionine R oxide reductase  trdrd
   Reduced thioredoxin + L methionine R oxide → H2O + L-Methionine + Oxidized thioredoxin  (cytosol)
   Genes: WP_044123161.1

8. O succinylhomoserine lyase  methanethiol, EC 4.2.99.9
   O-Succinyl-L-homoserine + Methanethiol → H+ + L-Methionine + Succinate  (cytosol)
   Genes: WP_007172864.1

9. Tryptophanase  L cysteine, EC 4.4.1.1, 4.4.1.28, 4.4.1.8
   L-Cysteine + H2O → H+ + Hydrogen sulfide + Ammonium + Pyruvate  (cytosol)
   Genes: WP_007172864.1

10. 2 keto 4 methylthiobutyrate transamination
   L-Aspartate + 2-keto-4-methylthiobutyrate → L-Methionine + Oxaloacetate  (cytosol)
   Genes: WP_007174343.1

Genes: WP_044123173.1, WP_007172967.1, WP_044123161.1, WP_007172864.1, WP_007174343.1